Carnobacterium_maltaromaticum_S42_bc37_testmultiplegenomes (TheMEMOLab/SalmonMicrobialGenomeAtlas_SMGA): Fatty acid biosynthesis
Organism: Carnobacterium maltaromaticum
37 reactions and 18 genes.
The model file names no subsystems; reactions are grouped by the subsystem or pathway that their identifiers have in BiGG, VMH, KEGG or MetaCyc, so a group may be only a fragment of its pathway.

1. Acetyl CoA carbon dioxide ligase ADP forming (R_rxn00533), EC 6.4.1.2
   ATP + Bicarbonate + Acetyl-CoA → ADP + Phosphate + H+ + Malonyl CoA  (cytosol)
   Genes: Carnobacterium_maltaromaticum_S42_bc37__testmultiplegenomes.RAST.CDS.2347 or (Carnobacterium_maltaromaticum_S42_bc37__testmultiplegenomes.RAST.CDS.2349 or Carnobacterium_maltaromaticum_S42_bc37__testmultiplegenomes.RAST.CDS.2348)

2. Malonyl CoA acyl carrier protein S malonyltransferase (R_rxn05465), EC 2.3.1.39, 2.3.1.85, 2.3.1.86
   H+ + Malonyl CoA + ACP ⇌ CoA + Malonyl-[acyl-carrier protein]  (cytosol)
   Genes: (Carnobacterium_maltaromaticum_S42_bc37__testmultiplegenomes.RAST.CDS.1745 or Carnobacterium_maltaromaticum_S42_bc37__testmultiplegenomes.RAST.CDS.2360) or (Carnobacterium_maltaromaticum_S42_bc37__testmultiplegenomes.RAST.CDS.2358 or Carnobacterium_maltaromaticum_S42_bc37__testmultiplegenomes.RAST.CDS.2357)

3. Octanoyl acyl carrier protein malonyl acyl carrier protein C acyltransferase decarboxylating (R_rxn05343), EC 2.3.1.179, 2.3.1.180, 2.3.1.41
   Octanoyl-ACP (n-C8:0ACP) + Malonyl-[acyl-carrier protein] → CO2 + 3 Oxodecanoyl acyl carrier protein + ACP  (cytosol)
   Genes: Carnobacterium_maltaromaticum_S42_bc37__testmultiplegenomes.RAST.CDS.2354

4. 3R 3 Hydroxydecanoyl acyl carrier protein NADP plus oxidoreductase (R_rxn05338), EC 1.1.1.100, 2.3.1.85, 2.3.1.86
   NADP+ + 3R 3 Hydroxydecanoyl acyl carrier protein ⇌ H+ + NADPH + 3 Oxodecanoyl acyl carrier protein  (cytosol)
   Genes: Carnobacterium_maltaromaticum_S42_bc37__testmultiplegenomes.RAST.CDS.2356 or Carnobacterium_maltaromaticum_S42_bc37__testmultiplegenomes.RAST.CDS.2355

5. acetyl CoA acyl carrier protein S acetyltransferase (R_rxn05349), EC 2.3.1.179, 2.3.1.180, 2.3.1.38
   Acetyl-CoA + ACP ⇌ CoA + Acetyl-ACP  (cytosol)
   Genes: Carnobacterium_maltaromaticum_S42_bc37__testmultiplegenomes.RAST.CDS.1745 or Carnobacterium_maltaromaticum_S42_bc37__testmultiplegenomes.RAST.CDS.2360

6. Acyl acyl carrier protein malonyl acyl carrier protein C acyltransferase decarboxylating (R_rxn05347), EC 2.3.1.179, 2.3.1.180, 2.3.1.41
   Malonyl-[acyl-carrier protein] + Acetyl-ACP → CO2 + Acetoacetyl-ACP + ACP  (cytosol)
   Genes: Carnobacterium_maltaromaticum_S42_bc37__testmultiplegenomes.RAST.CDS.2354

7. Acyl carrier protein acetyltransferase (R_rxn05458)
   H+ + CoA + Palmitoyl-ACP (n-C16:0ACP) ⇌ Palmitoyl-CoA (n-C16:0CoA) + ACP  (cytosol)
   Genes: Carnobacterium_maltaromaticum_S42_bc37__testmultiplegenomes.RAST.CDS.2357 or Carnobacterium_maltaromaticum_S42_bc37__testmultiplegenomes.RAST.CDS.2358

8. 3R 3 Hydroxybutanoyl acyl carrier protein NADP plus oxidoreductase (R_rxn05339), EC 1.1.1.100, 2.3.1.85, 2.3.1.86
   NADP+ + 3R 3 Hydroxybutanoyl acyl carrier protein ⇌ NADPH + Acetoacetyl-ACP  (cytosol)
   Genes: Carnobacterium_maltaromaticum_S42_bc37__testmultiplegenomes.RAST.CDS.2355 or Carnobacterium_maltaromaticum_S42_bc37__testmultiplegenomes.RAST.CDS.2356

9. Tetradecanoyl acyl carrier protein malonyl acyl carrier protein C acyltransferase decarboxylating (R_rxn05344), EC 2.3.1.179, 2.3.1.180, 2.3.1.41
   Myristoyl-ACP (n-C14:0ACP) + Malonyl-[acyl-carrier protein] → CO2 + 3 Oxohexadecanoyl acp + ACP  (cytosol)
   Genes: Carnobacterium_maltaromaticum_S42_bc37__testmultiplegenomes.RAST.CDS.2354

10. 3R 3 Hydroxypalmitoyl acyl carrier protein NADP plus oxidoreductase (R_rxn05336), EC 1.1.1.100, 2.3.1.85, 2.3.1.86
   NADP+ + 3R 3 Hydroxypalmitoyl acyl carrier protein ⇌ NADPH + 3 Oxohexadecanoyl acp  (cytosol)
   Genes: Carnobacterium_maltaromaticum_S42_bc37__testmultiplegenomes.RAST.CDS.2356 or Carnobacterium_maltaromaticum_S42_bc37__testmultiplegenomes.RAST.CDS.2355

11. dodecanoyl acyl carrier protein malonyl acyl carrier protein C acyltransferase decarboxylating (R_rxn05345), EC 2.3.1.179, 2.3.1.180, 2.3.1.41
   Dodecanoyl-ACP (n-C12:0ACP) + Malonyl-[acyl-carrier protein] → CO2 + 3 Oxotetradecanoyl acyl carrier protein + ACP  (cytosol)
   Genes: Carnobacterium_maltaromaticum_S42_bc37__testmultiplegenomes.RAST.CDS.2354

12. 3R 3 Hydroxytetradecanoyl acyl carrier protein NADP plus oxidoreductase (R_rxn05342), EC 1.1.1.100, 2.3.1.85, 2.3.1.86
   NADP+ + (R)-3-Hydroxytetradecanoyl-[acyl-carrier protein] ⇌ NADPH + 3 Oxotetradecanoyl acyl carrier protein  (cytosol)
   Genes: Carnobacterium_maltaromaticum_S42_bc37__testmultiplegenomes.RAST.CDS.2356 or Carnobacterium_maltaromaticum_S42_bc37__testmultiplegenomes.RAST.CDS.2355

13. butyryl acyl carrier protein malonyl acyl carrier protein C acyltransferase decarboxylating (R_rxn05346), EC 2.3.1.179, 2.3.1.180, 2.3.1.41
   Butyryl-ACP (n-C4:0ACP) + Malonyl-[acyl-carrier protein] → CO2 + 3 Oxohexanoyl acyl carrier protein + ACP  (cytosol)
   Genes: Carnobacterium_maltaromaticum_S42_bc37__testmultiplegenomes.RAST.CDS.2354

14. 3R 3 Hydroxyhexanoyl acyl carrier protein NADP plus oxidoreductase (R_rxn05337), EC 1.1.1.100, 2.3.1.85, 2.3.1.86
   NADP+ + 3 Hydroxyhexanoyl acp ⇌ NADPH + 3 Oxohexanoyl acyl carrier protein  (cytosol)
   Genes: Carnobacterium_maltaromaticum_S42_bc37__testmultiplegenomes.RAST.CDS.2356 or Carnobacterium_maltaromaticum_S42_bc37__testmultiplegenomes.RAST.CDS.2355

15. Decanoyl acyl carrier protein malonyl acyl carrier protein C acyltransferase decarboxylating (R_rxn05348), EC 2.3.1.179, 2.3.1.180, 2.3.1.41
   Decanoyl-ACP (n-C10:0ACP) + Malonyl-[acyl-carrier protein] → CO2 + 3 Oxododecanoyl acyl carrier protein + ACP  (cytosol)
   Genes: Carnobacterium_maltaromaticum_S42_bc37__testmultiplegenomes.RAST.CDS.2354

16. 3R 3 Hydroxydodecanoyl acyl carrier protein NADP plus oxidoreductase (R_rxn05340), EC 1.1.1.100, 2.3.1.85, 2.3.1.86
   NADP+ + 3 Hydroxydodecanoyl acyl carrier protein ⇌ NADPH + 3 Oxododecanoyl acyl carrier protein  (cytosol)
   Genes: Carnobacterium_maltaromaticum_S42_bc37__testmultiplegenomes.RAST.CDS.2356 or Carnobacterium_maltaromaticum_S42_bc37__testmultiplegenomes.RAST.CDS.2355

17. hexanoyl acyl carrier protein malonyl acyl carrier protein C acyltransferase decarboxylating (R_rxn05350), EC 2.3.1.179, 2.3.1.180, 2.3.1.41
   H+ + Hexanoyl-ACP (n-C6:0ACP) + Malonyl-[acyl-carrier protein] → CO2 + 3 Oxooctanoyl acyl carrier protein + ACP  (cytosol)
   Genes: Carnobacterium_maltaromaticum_S42_bc37__testmultiplegenomes.RAST.CDS.2354

18. 3R 3 Hydroxyoctanoyl acyl carrier protein NADP plus oxidoreductase (R_rxn05341), EC 1.1.1.100, 2.3.1.85, 2.3.1.86
   NADP+ + 3 Hydroxyoctanoyl acyl carrier protein ⇌ H+ + NADPH + 3 Oxooctanoyl acyl carrier protein  (cytosol)
   Genes: Carnobacterium_maltaromaticum_S42_bc37__testmultiplegenomes.RAST.CDS.2355 or Carnobacterium_maltaromaticum_S42_bc37__testmultiplegenomes.RAST.CDS.2356

19. FabH (R_rxn08766), EC 2.3.1.180
   Acetyl-CoA + Malonyl-[acyl-carrier protein] → CO2 + CoA + Acetoacetyl-ACP  (cytosol)
   Genes: Carnobacterium_maltaromaticum_S42_bc37__testmultiplegenomes.RAST.CDS.2361

20. Tetradecanoyl acyl carrier protein malonyl CoA C acyltransferasedecarboxylating oxoacyl and enoyl reducing (R_rxn05323), EC 1.3.1.9, 2.3.1.86
   2 H+ + NADH + Trans-Tetradec-2-enoyl-[acyl-carrier protein] → NAD+ + Myristoyl-ACP (n-C14:0ACP)  (cytosol)
   Genes: Carnobacterium_maltaromaticum_S42_bc37__testmultiplegenomes.RAST.CDS.2771 or (Carnobacterium_maltaromaticum_S42_bc37__testmultiplegenomes.RAST.CDS.2359 or Carnobacterium_maltaromaticum_S42_bc37__testmultiplegenomes.RAST.CDS.1036 or Carnobacterium_maltaromaticum_S42_bc37__testmultiplegenomes.RAST.CDS.1035)

21. 3R 3 Hydroxybutanoyl acyl carrier protein hydro lyase (R_rxn05329), EC 4.2.1.58
   3R 3 Hydroxybutanoyl acyl carrier protein ⇌ H2O + But-2-enoyl-[acyl-carrier protein]  (cytosol)
   Genes: Carnobacterium_maltaromaticum_S42_bc37__testmultiplegenomes.RAST.CDS.2352

22. Butyryl acyl carrier protein malonyl CoA C acyltransferasedecarboxylating oxoacyl and enoyl reducing (R_rxn05322), EC 1.3.1.9, 2.3.1.86
   2 H+ + NADH + But-2-enoyl-[acyl-carrier protein] → NAD+ + Butyryl-ACP (n-C4:0ACP)  (cytosol)
   Genes: Carnobacterium_maltaromaticum_S42_bc37__testmultiplegenomes.RAST.CDS.2771 or (Carnobacterium_maltaromaticum_S42_bc37__testmultiplegenomes.RAST.CDS.1035 or Carnobacterium_maltaromaticum_S42_bc37__testmultiplegenomes.RAST.CDS.1036 or Carnobacterium_maltaromaticum_S42_bc37__testmultiplegenomes.RAST.CDS.2359)

23. 3R 3 Hydroxybutanoyl acyl carrier protein hydro lyase (R_rxn05330), EC 2.3.1.85, 2.3.1.86, 4.2.1.58
   3 Hydroxyhexanoyl acp ⇌ H2O + Trans Hex 2 enoyl acp  (cytosol)
   Genes: Carnobacterium_maltaromaticum_S42_bc37__testmultiplegenomes.RAST.CDS.2352

24. Hexanoyl acyl carrier protein malonyl CoA C acyltransferasedecarboxylating oxoacyl and enoyl reducing (R_rxn05326), EC 1.3.1.9, 2.3.1.86
   H+ + NADH + Trans Hex 2 enoyl acp → NAD+ + Hexanoyl-ACP (n-C6:0ACP)  (cytosol)
   Genes: Carnobacterium_maltaromaticum_S42_bc37__testmultiplegenomes.RAST.CDS.2771 or (Carnobacterium_maltaromaticum_S42_bc37__testmultiplegenomes.RAST.CDS.1035 or Carnobacterium_maltaromaticum_S42_bc37__testmultiplegenomes.RAST.CDS.1036 or Carnobacterium_maltaromaticum_S42_bc37__testmultiplegenomes.RAST.CDS.2359)

25. 3R 3 Hydroxybutanoyl acyl carrier protein hydro lyase (R_rxn05331), EC 2.3.1.85, 2.3.1.86, 4.2.1.58
   3 Hydroxydodecanoyl acyl carrier protein ⇌ H2O + Trans Dodec 2 enoyl acyl carrier protein  (cytosol)
   Genes: Carnobacterium_maltaromaticum_S42_bc37__testmultiplegenomes.RAST.CDS.2352

26. Dodecanoyl acyl carrier protein malonyl CoA C acyltransferasedecarboxylating oxoacyl and enoyl reducing (R_rxn05324), EC 1.3.1.9, 2.3.1.86
   2 H+ + NADH + Trans Dodec 2 enoyl acyl carrier protein → NAD+ + Dodecanoyl-ACP (n-C12:0ACP)  (cytosol)
   Genes: Carnobacterium_maltaromaticum_S42_bc37__testmultiplegenomes.RAST.CDS.2771 or (Carnobacterium_maltaromaticum_S42_bc37__testmultiplegenomes.RAST.CDS.1036 or Carnobacterium_maltaromaticum_S42_bc37__testmultiplegenomes.RAST.CDS.1035 or Carnobacterium_maltaromaticum_S42_bc37__testmultiplegenomes.RAST.CDS.2359)

27. Dodecanoyl acyl carrier protein hydrolase (R_rxn06556), EC 3.1.2.14, 3.1.2.21
   H2O + Dodecanoyl-ACP (n-C12:0ACP) → H+ + ACP + Dodecanoate (n-C12:0)  (cytosol)
   Genes: Carnobacterium_maltaromaticum_S42_bc37__testmultiplegenomes.RAST.CDS.612

28. 3R 3 Hydroxypalmitoyl acyl carrier protein hydro lyase (R_rxn05332), EC 2.3.1.85, 2.3.1.86, 4.2.1.61
   3R 3 Hydroxypalmitoyl acyl carrier protein ⇌ H2O + Trans-Hexadec-2-enoyl-[acyl-carrier protein]  (cytosol)
   Genes: Carnobacterium_maltaromaticum_S42_bc37__testmultiplegenomes.RAST.CDS.2352

29. Hexadecanoyl acyl carrier protein malonyl CoA C acyltransferasedecarboxylating oxoacyl and enoyl reducing (R_rxn05328), EC 1.3.1.9, 2.3.1.86
   H+ + NADH + Trans-Hexadec-2-enoyl-[acyl-carrier protein] → NAD+ + Palmitoyl-ACP (n-C16:0ACP)  (cytosol)
   Genes: Carnobacterium_maltaromaticum_S42_bc37__testmultiplegenomes.RAST.CDS.2771 or (Carnobacterium_maltaromaticum_S42_bc37__testmultiplegenomes.RAST.CDS.2359 or Carnobacterium_maltaromaticum_S42_bc37__testmultiplegenomes.RAST.CDS.1036 or Carnobacterium_maltaromaticum_S42_bc37__testmultiplegenomes.RAST.CDS.1035)

30. Oleoyl acyl carrier protein hydrolase (R_rxn06033), EC 2.3.1.85, 3.1.2.14
   H2O + Palmitoyl-ACP (n-C16:0ACP) → Hexadecanoate (n-C16:0) + ACP  (cytosol)
   Genes: Carnobacterium_maltaromaticum_S42_bc37__testmultiplegenomes.RAST.CDS.612

31. Palmitate CoA ligase AMP forming (R_rxn00947), EC 6.2.1.3
   ATP + CoA + Hexadecanoate (n-C16:0) → H+ + Diphosphate + AMP + Palmitoyl-CoA (n-C16:0CoA)  (cytosol)
   Genes: Carnobacterium_maltaromaticum_S42_bc37__testmultiplegenomes.RAST.CDS.202

32. 3R 3 Hydroxybutanoyl acyl carrier protein hydro lyase (R_rxn05333), EC 2.3.1.85, 2.3.1.86, 4.2.1.58
   3R 3 Hydroxydecanoyl acyl carrier protein → H2O + H+ + Trans Dec 2 enoyl acyl carrier protein  (cytosol)
   Genes: unknown gene

33. Decanoyl acyl carrier protein malonyl CoA C acyltransferasedecarboxylating oxoacyl and enoyl reducing (R_rxn05327), EC 1.3.1.9, 2.3.1.86
   2 H+ + NADH + Trans Dec 2 enoyl acyl carrier protein → NAD+ + Decanoyl-ACP (n-C10:0ACP)  (cytosol)
   Genes: Carnobacterium_maltaromaticum_S42_bc37__testmultiplegenomes.RAST.CDS.2771 or (Carnobacterium_maltaromaticum_S42_bc37__testmultiplegenomes.RAST.CDS.2359 or Carnobacterium_maltaromaticum_S42_bc37__testmultiplegenomes.RAST.CDS.1036 or Carnobacterium_maltaromaticum_S42_bc37__testmultiplegenomes.RAST.CDS.1035)

34. R08158 (R_rxn08433), EC 3.1.2.-, 3.1.2.14
   H2O + Decanoyl-ACP (n-C10:0ACP) → H+ + ACP + Decanoate (n-C10:0)  (cytosol)
   Genes: Carnobacterium_maltaromaticum_S42_bc37__testmultiplegenomes.RAST.CDS.612

35. 3R 3 Hydroxybutanoyl acyl carrier protein hydro lyase (R_rxn05334), EC 2.3.1.85, 2.3.1.86, 4.2.1.58
   3 Hydroxyoctanoyl acyl carrier protein ⇌ H2O + Trans Oct 2 enoyl acp  (cytosol)
   Genes: Carnobacterium_maltaromaticum_S42_bc37__testmultiplegenomes.RAST.CDS.2352

36. Octanoyl acyl carrier protein malonyl CoA C acyltransferasedecarboxylating oxoacyl and enoyl reducing (R_rxn05325), EC 1.3.1.9, 2.3.1.86
   H+ + NADH + Trans Oct 2 enoyl acp → NAD+ + Octanoyl-ACP (n-C8:0ACP)  (cytosol)
   Genes: Carnobacterium_maltaromaticum_S42_bc37__testmultiplegenomes.RAST.CDS.2771 or (Carnobacterium_maltaromaticum_S42_bc37__testmultiplegenomes.RAST.CDS.1035 or Carnobacterium_maltaromaticum_S42_bc37__testmultiplegenomes.RAST.CDS.1036 or Carnobacterium_maltaromaticum_S42_bc37__testmultiplegenomes.RAST.CDS.2359)

37. R08157 (R_rxn08438), EC 3.1.2.-, 3.1.2.14
   H2O + Octanoyl-ACP (n-C8:0ACP) → H+ + ACP + Octanoate (n-C8:0)  (cytosol)
   Genes: Carnobacterium_maltaromaticum_S42_bc37__testmultiplegenomes.RAST.CDS.612